Aminobenzoate degradation - Cupriavidus sp. Agwp_2
KEGG pathway cupa00627
Organism: Cupriavidus sp. Agwp_2 (Prokaryotes > Bacteria > Betaproteobacteria > Cupriavidus)
Projected from a reference pathway through KEGG orthologs, so not all of it need apply to this organism.
Class: Metabolism > Xenobiotics biodegradation and metabolism

## Reactions
Anthranilate => Anthraniloyl-CoA. ATP + Anthranilate + CoA <=> AMP + Diphosphate + Anthraniloyl-CoA (R00982, EC 6.2.1.32). Catalysed by 2-aminobenzoate-CoA ligase: LPA45_11355.
Anthraniloyl-CoA => 2-Amino-5-oxocyclohex-1-enecarbonyl-CoA. Anthraniloyl-CoA + Oxygen + 2 NADH + 2 H+ <=> 2-Amino-5-oxocyclohex-1-enecarbonyl-CoA + H2O + 2 NAD+ (R03998, EC 1.14.13.40). Catalysed by anthraniloyl-CoA monooxygenase: LPA45_11375.
Anthraniloyl-CoA => 2-Amino-5-oxocyclohex-1-enecarbonyl-CoA. Anthraniloyl-CoA + Oxygen + 2 NADPH + 2 H+ <=> 2-Amino-5-oxocyclohex-1-enecarbonyl-CoA + H2O + 2 NADP+ (R03999, EC 1.14.13.40). Catalysed by anthraniloyl-CoA monooxygenase: LPA45_11375.
Benzoyl phosphate => Benzoate. Benzoyl phosphate + H2O <=> Benzoate + Orthophosphate (R01421, EC 3.6.1.7). Catalysed by acylphosphatase: LPA45_15550.
Benzoate => Benzoyl-CoA. ATP + Benzoate + CoA <=> AMP + Diphosphate + Benzoyl-CoA (R01422, EC 6.2.1.25). Catalysed by benzoate-CoA ligase: LPA45_06360, LPA45_29160.
Parathion => Paraoxon. Parathion + [Reduced NADPH---hemoprotein reductase] + Oxygen <=> Paraoxon + [Oxidized NADPH---hemoprotein reductase] + Sulfur + H2O (R05259, EC 1.14.14.1). Catalysed by cytochrome P450 / NADPH-cytochrome P450 reductase: LPA45_22990.
Nitrobenzene => Nitrosobenzene. Nitrobenzene + NADPH + H+ <=> Nitrosobenzene + NADP+ + H2O (R05401, EC 1.7.1.16). Catalysed by nitrobenzene nitroreductase: LPA45_22580.
Nitrosobenzene => Hydroxylaminobenzene. Nitrosobenzene + NADPH + H+ <=> Hydroxylaminobenzene + NADP+ (R05400, EC 1.7.1.16). Catalysed by nitrobenzene nitroreductase: LPA45_22580.
Links Ferulate and Feruloyl-CoA. Ferulate + CoA + ATP <=> Feruloyl-CoA + Products of ATP breakdown (R05744, EC 6.2.1.34). Catalysed by trans-feruloyl-CoA synthase: LPA45_10295, LPA45_18605.
Phenol => 4-Hydroxybenzoate. 4-Hydroxybenzoate <=> Phenol + CO2 (R01238, EC 4.1.1.61). Catalysed by flavin prenyltransferase: LPA45_15775.
Crotonoyl-CoA => (S)-3-Hydroxybutanoyl-CoA. (S)-3-Hydroxybutanoyl-CoA <=> Crotonoyl-CoA + H2O (R03026, EC 4.2.1.17). Catalysed by enoyl-CoA hydratase: LPA45_15460.
Thiobenzamide => Thiobenzamide S-oxide. Thiobenzamide + Oxygen + NADPH + H+ <=> Thiobenzamide S-oxide + NADP+ + H2O (R07836, EC 1.14.13.-). Catalysed by monooxygenase: LPA45_05250.
Thiobenzamide S-oxide => Thiobenzamide S,S-dioxide. Thiobenzamide S-oxide + NADPH + H+ + Oxygen <=> Thiobenzamide S,S-dioxide + NADP+ + H2O (R07837, EC 1.14.13.-). Catalysed by monooxygenase: LPA45_05250.
Benzamide => Benzoate. Benzamide + H2O <=> Benzoate + Ammonia (R05590, EC 3.5.1.4). Catalysed by amidase: LPA45_06625, LPA45_08205, LPA45_27835, LPA45_29445.
